iRhto1108C (ranaabarghout/kinGEMs): Sphingolipid metabolism
Organism: an organism or community that the file does not name
11 reactions and 9 genes.
The model file names no subsystems; reactions are grouped by the subsystem or pathway that their identifiers have in BiGG, VMH, KEGG or MetaCyc, so a group may be only a fragment of its pathway.

reaction | equation | compartment | EC | gene rule | PMID
Phytosphingosine phosphate lyase | phytosphingosine 1-phosphate => O-phosphoethanolamine + 2-hydroxyhexadecanal | endoplasmic reticulum | 4.1.2.27 | DPL1 [rt3557] | -
serine palmitotransferase | H+ + palmitoyl-CoA + L-serine => 3-ketosphinganine + CO2 + CoA | endoplasmic reticulum | 2.3.1.50 | LCB2 [rt1057] and LCB1 [rt1935] | -
3-dehydrosphinganine reductase | 3-ketosphinganine + H+ + NADPH => NADP(+) + sphinganine | endoplasmic reticulum | 1.1.1.102 | TSC10 [rt1611] | -
phytosphingosine synthesis | H+ + NADPH + oxygen + sphinganine => H2O + NADP(+) + phytosphingosine | endoplasmic reticulum | 1.14.18.5 | SUR2 [rt6946] | -
ceramide-2 synthase (26C) | hexacosanoyl-CoA + phytosphingosine => ceramide-2 (C26) + CoA + 5 H+ | endoplasmic reticulum | 2.3.1.24 | CERS1_rt [rt3023] or CERS2_rt [rt6800] | -
sphingolipid long chain base kinase (sphinganine) | ATP + sphinganine => ADP + H+ + sphinganine 1-phosphate | endoplasmic reticulum | 2.7.1.91 | LCB5 [rt2023] | -
sphinganine phosphate lyase | sphinganine 1-phosphate => O-phosphoethanolamine + hexadecanal | endoplasmic reticulum | 4.1.2.27 | DPL1 [rt3557] | -
sphingoid base-phosphate phosphatase (sphinganine 1-phosphatase) | H2O + sphinganine 1-phosphate => phosphate + sphinganine | endoplasmic reticulum | 3.1.3.4 | YSR3 [rt5044] | -
ceramide-1 synthase (24C) | sphinganine + tetracosanoyl-CoA => ceramide-1 (C24) + CoA + H+ | endoplasmic reticulum | 2.3.1.24 | CERS1_rt [rt3023] or CERS2_rt [rt6800] | -
ceramide-1 synthase (26C) | hexacosanoyl-CoA + sphinganine => ceramide-1 (C26) + CoA + 5 H+ | endoplasmic reticulum | 2.3.1.24 | CERS1_rt [rt3023] or CERS2_rt [rt6800] | -
sphingoid base-phosphate phosphatase (phytosphingosine 1-phosphate) | H2O + phytosphingosine 1-phosphate => phosphate + phytosphingosine | endoplasmic reticulum | 3.1.3.- | YSR3 [rt5044] | -